Pathway: Riboflavin metabolism - Alcaligenes faecalis JQ135
KEGG pathway afq00740
Organism: Alcaligenes faecalis JQ135 (Prokaryotes > Bacteria > Betaproteobacteria > Alcaligenes)
Genes are placed on KEGG's reference pathway by orthology. The organism may not use every step.
Class: Metabolism > Metabolism of cofactors and vitamins

[Riboflavin biosynthesis, plants and bacteria, GTP => riboflavin/FMN/FAD (module M00125, partly present)]
(1) GTP => 2,5-Diamino-6-(5-phospho-D-ribosylamino)pyrimidin-4(3H)-one. GTP + 4 H2O <=> Formate + 2,5-Diamino-6-(5-phospho-D-ribosylamino)pyrimidin-4(3H)-one + 2 Orthophosphate (R00425, EC 3.5.4.25). Catalysed by GTP cyclohydrolase II: ribA (AFA_12500); 3,4-dihydroxy 2-butanone 4-phosphate synthase / GTP cyclohydrolase II: ribB (AFA_14885).
(2) 2,5-Diamino-6-(5-phospho-D-ribosylamino)pyrimidin-4(3H)-one => 5-Amino-6-(5'-phosphoribosylamino)uracil. 2,5-Diamino-6-(5-phospho-D-ribosylamino)pyrimidin-4(3H)-one + H2O <=> 5-Amino-6-(5'-phosphoribosylamino)uracil + Ammonia (R03459, EC 3.5.4.26). Catalysed by diaminohydroxyphosphoribosylaminopyrimidine deaminase / 5-amino-6-(5-phosphoribosylamino)uracil reductase: ribD (AFA_15480).
(3) 5-Amino-6-(5'-phosphoribosylamino)uracil => 5-Amino-6-(5'-phospho-D-ribitylamino)uracil. 5-Amino-6-(5'-phospho-D-ribitylamino)uracil + NADP+ <=> 5-Amino-6-(5'-phosphoribosylamino)uracil + NADPH + H+ (R03458, EC 1.1.1.193). Catalysed by diaminohydroxyphosphoribosylaminopyrimidine deaminase / 5-amino-6-(5-phosphoribosylamino)uracil reductase: ribD.
(4) 5-Amino-6-(5'-phospho-D-ribitylamino)uracil => 5-Amino-6-(1-D-ribitylamino)uracil. Reaction R07280. No gene is listed for this step.
(5) New starting compound: D-Ribulose 5-phosphate => L-3,4-Dihydroxybutan-2-one 4-phosphate. D-Ribulose 5-phosphate <=> L-3,4-Dihydroxybutan-2-one 4-phosphate + Formate (R07281, EC 4.1.99.12). Catalysed by 3,4-dihydroxy 2-butanone 4-phosphate synthase / GTP cyclohydrolase II: ribB.
(6) 5-Amino-6-(1-D-ribitylamino)uracil + L-3,4-Dihydroxybutan-2-one 4-phosphate => 6,7-Dimethyl-8-(D-ribityl)lumazine. 5-Amino-6-(1-D-ribitylamino)uracil + L-3,4-Dihydroxybutan-2-one 4-phosphate <=> 6,7-Dimethyl-8-(D-ribityl)lumazine + 2 H2O + Orthophosphate (R04457, EC 2.5.1.78). Catalysed by 6,7-dimethyl-8-ribityllumazine synthase: AFA_14880, AFA_16480.
(7) 6,7-Dimethyl-8-(D-ribityl)lumazine => Riboflavin. 2 6,7-Dimethyl-8-(D-ribityl)lumazine <=> Riboflavin + 5-Amino-6-(1-D-ribitylamino)uracil (R00066, EC 2.5.1.9). Catalysed by riboflavin synthase: AFA_09135.
(8) Riboflavin => FMN. ATP + Riboflavin <=> ADP + FMN (R00549, EC 2.7.1.26). Catalysed by riboflavin kinase / FMN adenylyltransferase: ribF (AFA_07520).
(9) FMN => FAD. ATP + FMN <=> Diphosphate + FAD (R00161, EC 2.7.7.2). Catalysed by riboflavin kinase / FMN adenylyltransferase: ribF.

[Further reactions]
- Dimethylallyl phosphate + Reduced FMN => Prenylated FMNH2. Dimethylallyl phosphate + Reduced FMN <=> Prenylated FMNH2 + Orthophosphate (R11225, EC 2.5.1.129). Catalysed by flavin prenyltransferase: AFA_16670.
- FMN => Reduced FMN. Reduced FMN + NADP+ <=> FMN + NADPH + H+ (R05706, EC 1.5.1.38). Catalysed by FMN reductase: msuE (AFA_00540).
